Pathway: Metabolic pathways - Macaca nemestrina (pig-tailed macaque) (part 6 of 15)
KEGG pathway mni01100
Organism: Macaca nemestrina (pig-tailed macaque) (Eukaryotes > Animals > Mammals > Primates)
The steps and any description are KEGG's general ones. This genome's genes are matched to them by orthology.

Glycosphingolipid biosynthesis, ganglio series, LacCer => GT3 (module M00069, complete in this genome)
(2) GM3 <=> GD3. CMP-N-acetylneuraminate + GM3 <=> CMP + GD3 (R05940, EC 2.4.3.8). Catalysed by alpha-N-acetylneuraminate alpha-2,8-sialyltransferase (sialyltransferase 8A): ST8SIA1 (105492107).
(3) GD3 <=> GT3. CMP-N-acetylneuraminate + GD3 <=> CMP + GT3 (R05947, EC 2.4.3.8). Catalysed by alpha-N-acetyl-neuraminate alpha-2,8-sialyltransferase (sialyltransferase 8E): ST8SIA5 (105499667); alpha-N-acetylneuraminate alpha-2,8-sialyltransferase (sialyltransferase 8A): ST8SIA1.

Phosphatidylcholine (PC) biosynthesis, choline => PC (module M00090, complete in this genome)
(1) Choline <=> Choline phosphate. ATP + Choline <=> ADP + Choline phosphate (R01021, EC 2.7.1.32). Catalysed by choline/ethanolamine kinase: CHKA (105469700), CHKB (105489738).
(2) Choline phosphate <=> CDP-choline. CTP + Choline phosphate <=> Diphosphate + CDP-choline (R01890, EC 2.7.7.15). Catalysed by choline-phosphate cytidylyltransferase: PCYT1A (105470767), PCYT1B (105478244).
(3) CDP-choline <=> Phosphatidylcholine. CDP-choline + 1,2-Diacyl-sn-glycerol <=> CMP + Phosphatidylcholine (R01321, EC 2.7.8.2). Catalysed by diacylglycerol cholinephosphotransferase: CHPT1 (105493831); choline/ethanolamine phosphotransferase: CEPT1 (105479221).

Phosphatidylcholine (PC) biosynthesis, PE => PC (module M00091, complete in this genome)
(1) Phosphatidylethanolamine <=> Phosphatidyl-N-methylethanolamine. S-Adenosyl-L-methionine + Phosphatidylethanolamine <=> S-Adenosyl-L-homocysteine + Phosphatidyl-N-methylethanolamine (R02056, EC 2.1.1.17). Catalysed by phosphatidylethanolamine/phosphatidyl-N-methylethanolamine N-methyltransferase: PEMT (105491065).
(2) Phosphatidyl-N-methylethanolamine <=> Phosphatidyl-N-dimethylethanolamine. S-Adenosyl-L-methionine + Phosphatidyl-N-methylethanolamine <=> S-Adenosyl-L-homocysteine + Phosphatidyl-N-dimethylethanolamine (R03424, EC 2.1.1.71). Catalysed by phosphatidylethanolamine/phosphatidyl-N-methylethanolamine N-methyltransferase: PEMT.
(3) Phosphatidyl-N-dimethylethanolamine <=> Phosphatidylcholine. S-Adenosyl-L-methionine + Phosphatidyl-N-dimethylethanolamine <=> S-Adenosyl-L-homocysteine + Phosphatidylcholine (R01320, EC 2.1.1.71). Catalysed by phosphatidylethanolamine/phosphatidyl-N-methylethanolamine N-methyltransferase: PEMT.

Phosphatidylethanolamine (PE) biosynthesis, ethanolamine => PE (module M00092, complete in this genome)
(1) Ethanolamine <=> Ethanolamine phosphate. ATP + Ethanolamine <=> ADP + Ethanolamine phosphate (R01468, EC 2.7.1.82). Catalysed by ethanolamine kinase: ETNK2 (105484784), ETNK1 (105492111); choline/ethanolamine kinase: CHKA, CHKB.
(2) Ethanolamine phosphate <=> CDP-ethanolamine. CTP + Ethanolamine phosphate <=> Diphosphate + CDP-ethanolamine (R02038, EC 2.7.7.14). Catalysed by ethanolamine-phosphate cytidylyltransferase: PCYT2 (105469316).
(3) CDP-ethanolamine <=> Phosphatidylethanolamine. CDP-ethanolamine + 1,2-Diacyl-sn-glycerol <=> CMP + Phosphatidylethanolamine (R02057, EC 2.7.8.1). Catalysed by ethanolaminephosphotransferase: SELENOI (105479785); choline/ethanolamine phosphotransferase: CEPT1.

Glycogen biosynthesis, glucose-1P => glycogen/starch (module M00854, complete in this genome)
(1) D-Glucose 1-phosphate <=> UDP-glucose. Reaction R00289 (UGP2), as in step 3 of module M00549.
(2) UDP-glucose <=> Amylose. UDP-glucose + Amylose <=> UDP + Amylose (R00292, EC 2.4.1.11). Catalysed by glycogen synthase: GYS1 (105478667), GYS2 (105492101); glycogenin: GYG1 (105470044), GYG2 (105478068).
(3) From the substrate of step 1: D-Glucose 1-phosphate <=> ADP-glucose. Reaction R00948. No gene is listed for this step.
(4) ADP-glucose <=> Amylose. Reaction R02421. No gene is listed for this step.
(5) Amylose <=> Starch (R02110, EC 2.4.1.18). Catalysed by 1,4-alpha-glucan branching enzyme: GBE1 (105485529).

Lipoic acid biosynthesis, animals and bacteria, octanoyl-ACP => dihydrolipoyl-H => dihydrolipoyl-E2 (module M00883, complete in this genome)
(1) Octanoyl-[acp] <=> [Glycine cleavage system H]-N6-octanoyl-L-lysine. Octanoyl-[acp] + Glycine cleavage system H <=> [Glycine cleavage system H]-N6-octanoyl-L-lysine + Acyl-carrier protein (R12428, EC 2.3.1.181). Catalysed by lipoyl(octanoyl) transferase 2: LIPT2 (105468740).
(2) [Glycine cleavage system H]-N6-octanoyl-L-lysine <=> Dihydrolipoylprotein. [Glycine cleavage system H]-N6-octanoyl-L-lysine + [Fe-S] cluster scaffold protein carrying a [4Fe-4S]2+ cluster + 2 S-Adenosyl-L-methionine + 2 Reduced [2Fe-2S] ferredoxin + 8 H+ <=> Dihydrolipoylprotein + [Fe-S] cluster scaffold protein + 2 Hydrogen sulfide + 4 Fe2+ + 2 L-Methionine + 2 5'-Deoxyadenosine + 2 Oxidized [2Fe-2S] ferredoxin (R12424, EC 2.8.1.8). Catalysed by lipoyl synthase: LIAS (105487730).
(3) Dihydrolipoylprotein <=> Enzyme N6-(dihydrolipoyl)lysine. Dihydrolipoylprotein + Lipoyl-carrier protein E2 <=> Glycine cleavage system H + Enzyme N6-(dihydrolipoyl)lysine (R12432, EC 2.3.1.204). Catalysed by lipoyltransferase 1: LIPT1 (105490084).

Betaine metabolism, animals, betaine => glycine (module M00974, complete in this genome)
(1) Betaine <=> N,N-Dimethylglycine. Betaine + L-Homocysteine <=> N,N-Dimethylglycine + L-Methionine (R02821, EC 2.1.1.5). Catalysed by betaine-homocysteine S-methyltransferase: BHMT (105475095).
(2) N,N-Dimethylglycine <=> Sarcosine. N,N-Dimethylglycine + Tetrahydrofolate + Electron-transferring flavoprotein <=> Sarcosine + 5,10-Methylenetetrahydrofolate + Reduced electron-transferring flavoprotein (R01565, EC 1.5.8.4). Catalysed by dimethylglycine dehydrogenase: DMGDH (105475093).
(3) Sarcosine <=> Glycine. Sarcosine + Tetrahydrofolate + Electron-transferring flavoprotein <=> Glycine + 5,10-Methylenetetrahydrofolate + Reduced electron-transferring flavoprotein (R00611, EC 1.5.8.3). Catalysed by sarcosine dehydrogenase: SARDH (105471877).

GDP-Man biosynthesis, Man => GDP-Man (module M01015, complete in this genome)
(1) D-Mannose <=> D-Mannose 6-phosphate. ATP + D-Mannose <=> ADP + D-Mannose 6-phosphate (R01326, EC 2.7.1.1). Catalysed by hexokinase: HK2, HK1, HKDC1, HK3.
(2) D-Mannose 6-phosphate <=> D-Mannose 1-phosphate (R01818, EC 5.4.2.8). Catalysed by phosphomannomutase: PMM1 (105464373), PMM2 (105467799).
(3) D-Mannose 1-phosphate <=> GDP-mannose. GTP + D-Mannose 1-phosphate <=> Diphosphate + GDP-mannose (R00885, EC 2.7.7.13). Catalysed by mannose-1-phosphate guanylyltransferase: GMPPB (105480447), GMPPA (105481271).

GABA biosynthesis, eukaryotes, putrescine => GABA (module M00135, complete in this genome)
(1) Putrescine <=> N-Acetylputrescine. Reaction R01156. No gene is listed for this step.
(2) N-Acetylputrescine <=> N4-Acetylaminobutanal. N-Acetylputrescine + H2O + Oxygen <=> N4-Acetylaminobutanal + Ammonia + Hydrogen peroxide (R04025, EC 1.4.3.4). Catalysed by monoamine oxidase: MAOA (105463379), MAOB (105463385).
(3) N4-Acetylaminobutanal <=> 4-Acetamidobutanoate. N4-Acetylaminobutanal + NAD+ + H2O <=> 4-Acetamidobutanoate + NADH + H+ (R05050, EC 1.2.1.3). Catalysed by aldehyde dehydrogenase (NAD+): ALDH1B1 (105477178), ALDH3A2 (105493337), ALDH2 (112422914); aldehyde dehydrogenase family 9 member A1: ALDH9A1 (105492964); aldehyde dehydrogenase family 7 member A1: ALDH7A1, 105468632.
(4) 4-Acetamidobutanoate <=> 4-Aminobutanoate. Reaction R01987. No gene is listed for this step.

Lactosylceramide biosynthesis (module M00066, complete in this genome)
(1) N-Acylsphingosine <=> Glucosylceramide. UDP-glucose + N-Acylsphingosine <=> UDP + Glucosylceramide (R01497, EC 2.4.1.80). Catalysed by ceramide glucosyltransferase: UGCG (105481075).
(2) Glucosylceramide <=> Lactosylceramide. Glucosylceramide + UDP-alpha-D-galactose <=> Lactosylceramide + UDP (R03354, EC 2.4.1.274). Catalysed by beta-1,4-galactosyltransferase 6: B4GALT6 (105468047); beta-1,4-galactosyltransferase 5: B4GALT5 (105470699).

Glutathione biosynthesis, glutamate => glutathione (module M00118, complete in this genome)
(1) L-Glutamate <=> gamma-L-Glutamyl-L-cysteine. ATP + L-Glutamate + L-Cysteine <=> ADP + Orthophosphate + gamma-L-Glutamyl-L-cysteine (R00894, EC 6.3.2.2). Catalysed by glutamate---cysteine ligase catalytic subunit: GCLC (105490843); glutamate---cysteine ligase regulatory subunit: GCLM (105485409).
(2) gamma-L-Glutamyl-L-cysteine <=> Glutathione. ATP + gamma-L-Glutamyl-L-cysteine + Glycine <=> ADP + Orthophosphate + Glutathione (R00497, EC 6.3.2.3). Catalysed by glutathione synthase: GSS (105496251).

Cholecalciferol biosynthesis (module M00103, complete in this genome)
(1) 7-Dehydrocholesterol <=> Vitamin D3. 7-Dehydrocholesterol + hn <=> Vitamin D3 (R03311). Non-enzymatic.
(2) Vitamin D3 <=> Calcidiol. Calcidiol + [Oxidized NADPH---hemoprotein reductase] + H2O <=> Vitamin D3 + [Reduced NADPH---hemoprotein reductase] + Oxygen (R03611, EC 1.14.14.24). Catalysed by vitamin D 25-hydroxylase: CYP2R1 (105486927).
(3) Calcidiol <=> Calcitriol. Calcidiol + 2 Reduced adrenal ferredoxin + 2 H+ + Oxygen <=> Calcitriol + Oxidized adrenal ferredoxin + H2O (R03610, EC 1.14.15.18). Catalysed by calcidiol 1-monooxygenase (25-hydroxyvitamin D3 1alpha-hydroxylase): CYP27B1 (105474079).

Sphingosine degradation (module M00100, complete in this genome)
(1) Sphingosine <=> Sphingosine 1-phosphate. Sphingosine + ATP <=> Sphingosine 1-phosphate + ADP (R01926, EC 2.7.1.91). Catalysed by sphingosine kinase: SPHK1 (105469199), SPHK2 (105478648).
(2) Sphingosine 1-phosphate <=> Ethanolamine phosphate. Sphingosine 1-phosphate <=> Ethanolamine phosphate + Hexadecenal (R06516, EC 4.1.2.27). Catalysed by sphinganine-1-phosphate aldolase: SGPL1 (105466064).

Glycosphingolipid biosynthesis, globo-series, LacCer => Gb4Cer (module M00068, complete in this genome)
(1) Lactosylceramide <=> Globotriaosylceramide. UDP-D-galactose + Lactosylceramide <=> UDP + Globotriaosylceramide (R05960, EC 2.4.1.228). Catalysed by lactosylceramide 4-alpha-galactosyltransferase: A4GALT (105464338).
(2) Globotriaosylceramide <=> Globoside. UDP-N-acetyl-D-galactosamine + Globotriaosylceramide <=> UDP + Globoside (R05962, EC 2.4.1.79). Catalysed by galactosylgalactosylglucosylceramide beta-D-acetylgalactosaminyltransferase: B3GALNT1 (105488519).

Glycosphingolipid biosynthesis, lacto-series, LacCer => Lc4Cer (module M00070, complete in this genome)
(1) Lactosylceramide <=> Lc3Cer. UDP-N-acetyl-D-glucosamine + Lactosylceramide <=> UDP + Lc3Cer (R05971, EC 2.4.1.206). Catalysed by beta-1,3-N-acetylglucosaminyltransferase 5: B3GNT5 (105480109).
(2) Lc3Cer <=> Lc4Cer. UDP-D-galactose + Lc3Cer <=> UDP + Lc4Cer (R06006, EC 2.4.1.86). Catalysed by beta-1,3-galactosyltransferase 5: B3GALT5 (105472615); beta-1,3-galactosyltransferase 1: B3GALT1 (105483294); beta-1,3-galactosyltransferase 2: B3GALT2 (105484637).

Glycogen degradation, glycogen => glucose-6P (module M00855, complete in this genome)
(1) Starch <=> D-Glucose 1-phosphate. Starch + Orthophosphate <=> Amylose + D-Glucose 1-phosphate (R02111, EC 2.4.1.1). Catalysed by glycogen phosphorylase: PYGM (105469531), PYGL (105481834), PYGB (105486723); glycogen debranching enzyme: AGL (105485456).
(2) D-Glucose 1-phosphate <=> D-Glucose 6-phosphate (R08639, EC 5.4.2.2). Catalysed by phosphoglucomutase: PGM1.

GDP-L-Fuc biosynthesis, GDP-Man => GDP-L-Fuc (module M01016, complete in this genome)
(1) GDP-mannose <=> GDP-4-dehydro-6-deoxy-D-mannose. GDP-mannose <=> GDP-4-dehydro-6-deoxy-D-mannose + H2O (R00888, EC 4.2.1.47). Catalysed by GDPmannose 4,6-dehydratase: GMDS (105487306).
(2) GDP-4-dehydro-6-deoxy-D-mannose <=> GDP-L-fucose. GDP-L-fucose + NADP+ <=> GDP-4-dehydro-6-deoxy-D-mannose + NADPH + H+ (R05692, EC 1.1.1.271). Catalysed by GDP-L-fucose synthase: GFUS (105488454).

GDP-L-Fuc biosynthesis, L-Fuc => GDP-L-Fuc (module M01001, complete in this genome)
(1) L-Fucose <=> L-Fucose 1-phosphate. ATP + L-Fucose <=> ADP + L-Fucose 1-phosphate (R03161, EC 2.7.1.52). Catalysed by fucokinase: FCSK (105491544).
(2) L-Fucose 1-phosphate <=> GDP-L-fucose. GTP + L-Fucose 1-phosphate <=> Diphosphate + GDP-L-fucose (R01951, EC 2.7.7.30). Catalysed by fucose-1-phosphate guanylyltransferase: FPGT (105482650).

N-glycan precursor biosynthesis (module M00055, partly present)
(1) Dolichyl phosphate <=> N-Acetyl-D-glucosaminyldiphosphodolichol. UDP-N-acetyl-alpha-D-glucosamine + Dolichyl phosphate <=> UMP + N-Acetyl-D-glucosaminyldiphosphodolichol (R05969, EC 2.7.8.15). Catalysed by UDP-N-acetylglucosamine--dolichyl-phosphate N-acetylglucosaminephosphotransferase: DPAGT1 (105476380).
(2) N-Acetyl-D-glucosaminyldiphosphodolichol <=> N,N'-Chitobiosyldiphosphodolichol. UDP-N-acetyl-D-glucosamine + N-Acetyl-D-glucosaminyldiphosphodolichol <=> UDP + N,N'-Chitobiosyldiphosphodolichol (R05970, EC 2.4.1.141). Catalysed by beta-1,4-N-acetylglucosaminyltransferase: ALG13 (105490480); beta-1,4-N-acetylglucosaminyltransferase: ALG14 (105485430).
(3) N,N'-Chitobiosyldiphosphodolichol <=> (GlcNAc)2 (Man)1 (PP-Dol)1. GDP-D-mannose + N,N'-Chitobiosyldiphosphodolichol <=> GDP + G00003 (R05972, EC 2.4.1.142). Catalysed by beta-1,4-mannosyltransferase: ALG1 (105467821).
(4) (GlcNAc)2 (Man)1 (PP-Dol)1 <=> (GlcNAc)2 (Man)2 (PP-Dol)1. GDP-D-mannose + G00003 <=> GDP + G00004 (R05973, EC 2.4.1.132). Catalysed by alpha-1,3/alpha-1,6-mannosyltransferase: ALG2 (105477214).
(5) (GlcNAc)2 (Man)2 (PP-Dol)1 <=> (GlcNAc)2 (Man)3 (PP-Dol)1. GDP-D-mannose + G00004 <=> GDP + G00005 (R06238, EC 2.4.1.257). Catalysed by alpha-1,3/alpha-1,6-mannosyltransferase: ALG2.
(6) (GlcNAc)2 (Man)3 (PP-Dol)1 <=> (GlcNAc)2 (Man)4 (PP-Dol)1. G00005 + GDP-D-mannose <=> G10526 + GDP (R06127, EC 2.4.1.131). Catalysed by alpha-1,2-mannosyltransferase: ALG11 (105490755).
(7) (GlcNAc)2 (Man)4 (PP-Dol)1 <=> (GlcNAc)2 (Man)5 (PP-Dol)1. G10526 + GDP-D-mannose <=> G00006 + GDP (R06128, EC 2.4.1.131). Catalysed by alpha-1,2-mannosyltransferase: ALG11.
(8) (GlcNAc)2 (Man)5 (PP-Dol)1 <=> (GlcNAc)2 (Man)6 (PP-Dol)1. Dolichyl phosphate D-mannose + G00006 <=> Dolichyl phosphate + G10595 (R06258, EC 2.4.1.258). Catalysed by alpha-1,3-mannosyltransferase: ALG3 (105480123).
(9) (GlcNAc)2 (Man)6 (PP-Dol)1 <=> (GlcNAc)2 (Man)7 (PP-Dol)1. Reaction R06259. No gene is listed for this step.
(10) (GlcNAc)2 (Man)7 (PP-Dol)1 <=> (GlcNAc)2 (Man)8 (PP-Dol)1. Dolichyl phosphate D-mannose + G10596 <=> Dolichyl phosphate + G10597 (R06260, EC 2.4.1.260). Catalysed by alpha-1,6-mannosyltransferase: ALG12 (105489769).
(11) (GlcNAc)2 (Man)8 (PP-Dol)1 <=> (GlcNAc)2 (Man)9 (PP-Dol)1. Reaction R06261. No gene is listed for this step.
(12) From the substrate of step 1: Dolichyl phosphate <=> Dolichyl beta-D-glucosyl phosphate. UDP-glucose + Dolichyl phosphate <=> UDP + Dolichyl beta-D-glucosyl phosphate (R01005, EC 2.4.1.117). Catalysed by dolichyl-phosphate beta-glucosyltransferase: ALG5 (105486038).
(13) Dolichyl beta-D-glucosyl phosphate + (GlcNAc)2 (Man)9 (PP-Dol)1 <=> (Glc)1 (GlcNAc)2 (Man)9 (PP-Dol)1. Dolichyl D-glucosyl phosphate + G00007 <=> Dolichyl phosphate + G10598 (R06262, EC 2.4.1.267). Catalysed by alpha-1,3-glucosyltransferase: ALG6 (105495186).
(14) (Glc)1 (GlcNAc)2 (Man)9 (PP-Dol)1 <=> (Glc)2 (GlcNAc)2 (Man)9 (PP-Dol)1. Dolichyl D-glucosyl phosphate + G10598 <=> Dolichyl phosphate + G10599 (R06263, EC 2.4.1.265). Catalysed by alpha-1,3-glucosyltransferase: ALG8 (105468809).
(15) (Glc)2 (GlcNAc)2 (Man)9 (PP-Dol)1 <=> (Glc)3 (GlcNAc)2 (Man)9 (PP-Dol)1. Dolichyl D-glucosyl phosphate + G10599 <=> Dolichyl phosphate + G00008 (R06264, EC 2.4.1.256). Catalysed by alpha-1,2-glucosyltransferase: ALG10 (105496897).

O-glycan biosynthesis, mannose type (core M3) (module M00872, partly present)
(1) Dolichyl phosphate D-mannose + [Protein]-L-serine <=> (Man)1 (Ser/Thr)1. Dolichyl phosphate D-mannose + [Protein]-L-serine <=> Dolichyl phosphate + G13027 (R07620, EC 2.4.1.109). Catalysed by dolichyl-phosphate-mannose-protein mannosyltransferase: POMT1 (105464053), POMT2 (105495846).
(2) (Man)1 (Ser/Thr)1 <=> (GlcNAc)1 (Man)1 (Ser/Thr)1. UDP-N-acetyl-D-glucosamine + G13027 <=> UDP + G13087 (R11407, EC 2.4.1.312). Catalysed by protein O-mannose beta-1,4-N-acetylglucosaminyltransferase: POMGNT2 (105480291).
(3) (GlcNAc)1 (Man)1 (Ser/Thr)1 <=> O-mannose core M3. G13087 + UDP-N-acetyl-D-galactosamine <=> O-mannose core M3 + UDP (R12292, EC 2.4.1.313). Catalysed by beta-1,3-N-acetylgalactosaminyltransferase 2: B3GALNT2 (105474603).
(4) O-mannose core M3 <=> Phospho-core M3. Reaction R12293. No gene is listed for this step.
(5) New starting compound: CTP + D-Ribitol 5-phosphate <=> CDP-ribitol. CTP + D-Ribitol 5-phosphate <=> Diphosphate + CDP-ribitol (R02921, EC 2.7.7.40). Catalysed by D-ribitol-5-phosphate cytidylyltransferase: CRPPA (105475621).
(6) CDP-ribitol + Phospho-core M3 <=> (GalNAc)1 (GlcNAc)1 (Man)1 (Rib-ol)1 (P)2 (Ser/Thr)1. Phospho-core M3 + CDP-ribitol <=> G13093 + CMP (R12294, EC 2.7.8.-). Catalysed by fukutin: FKTN (105481025).
(7) (GalNAc)1 (GlcNAc)1 (Man)1 (Rib-ol)1 (P)2 (Ser/Thr)1 <=> (GalNAc)1 (GlcNAc)1 (Man)1 (Rib-ol)2 (P)3 (Ser/Thr)1. G13093 + CDP-ribitol <=> G13094 + CMP (R12295, EC 2.7.8.-). Catalysed by fukutin-related protein: FKRP (105478591).
(8) (GalNAc)1 (GlcNAc)1 (Man)1 (Rib-ol)2 (P)3 (Ser/Thr)1 <=> (GalNAc)1 (GlcNAc)1 (Man)1 (Rib-ol)2 (Xyl)1 (P)3 (Ser/Thr)1. UDP-D-xylose + G13094 <=> UDP + G13095 (R12244, EC 2.4.2.61). Catalysed by alpha-dystroglycan beta1,4-xylosyltransferase: RXYLT1 (105474028).
(9) (GalNAc)1 (GlcNAc)1 (Man)1 (Rib-ol)2 (Xyl)1 (P)3 (Ser/Thr)1 <=> (GalNAc)1 (GlcA)1 (GlcNAc)1 (Man)1 (Rib-ol)2 (Xyl)1 (P)3 (Ser/Thr)1. G13095 + UDP-D-glucuronate <=> G13096 + UDP (R12296, EC 2.4.1.-). Catalysed by beta-1,4-glucuronyltransferase 1: B4GAT1 (105469630).
(10) (GalNAc)1 (GlcA)1 (GlcNAc)1 (Man)1 (Rib-ol)2 (Xyl)1 (P)3 (Ser/Thr)1 <=> (GalNAc)1 (GlcA)1 (GlcNAc)1 (Man)1 (Rib-ol)2 (Xyl)2 (P)3 (Ser/Thr)1. G13096 + UDP-D-xylose <=> G13097 + UDP (R12297, EC 2.4.2.-). Catalysed by glycosyltransferase-like protein LARGE: LARGE2 (105471652), LARGE1 (105493993).
(11) (GalNAc)1 (GlcA)1 (GlcNAc)1 (Man)1 (Rib-ol)2 (Xyl)2 (P)3 (Ser/Thr)1 <=> (GalNAc)1 (GlcA)2 (GlcNAc)1 (Man)1 (Rib-ol)2 (Xyl)2 (P)3 (Ser/Thr)1. G13097 + UDP-D-glucuronate <=> G13098 + UDP (R12298, EC 2.4.1.-). Catalysed by glycosyltransferase-like protein LARGE: LARGE2, LARGE1.

Photorespiration (module M00532, partly present)
(1) D-Ribulose 1,5-bisphosphate <=> 2-Phosphoglycolate + 3-Phospho-D-glycerate. Reaction R03140. No gene is listed for this step.
(2) 2-Phosphoglycolate <=> Glycolate. 2-Phosphoglycolate + H2O <=> Glycolate + Orthophosphate (R01334, EC 3.1.3.18). Catalysed by phosphoglycolate phosphatase: PGP (105485942).
(3) Glycolate + Oxygen <=> Glyoxylate + Hydrogen peroxide (R00475, EC 1.1.3.15). Catalysed by (S)-2-hydroxy-acid oxidase: HAO2 (105479086), HAO1 (105481537).
(4) Hydrogen peroxide => Oxygen. 2 Hydrogen peroxide <=> Oxygen + 2 H2O (R00009, EC 1.11.1.6). Catalysed by catalase: CAT (105471546).
(5) From the product of step 3: Glyoxylate + L-Glutamate <=> 2-Oxoglutarate + Glycine. Glycine + 2-Oxoglutarate <=> Glyoxylate + L-Glutamate (R00372, EC 2.6.1.44). Catalysed by alanine-glyoxylate transaminase / (R)-3-amino-2-methylpropionate-pyruvate transaminase: AGXT2 (105473059); alanine-glyoxylate transaminase / serine-glyoxylate transaminase / serine-pyruvate transaminase: AGXT (105473778).
  Alternative to step 5: Glyoxylate <=> Glycine. L-Alanine + Glyoxylate <=> Pyruvate + Glycine (R00369, EC 2.6.1.44). Catalysed by alanine-glyoxylate transaminase / (R)-3-amino-2-methylpropionate-pyruvate transaminase: AGXT2; alanine-glyoxylate transaminase / serine-glyoxylate transaminase / serine-pyruvate transaminase: AGXT.
(6) Glycine <=> L-Serine. Reaction R00945 (SHMT2, SHMT1), as in step 1 of module M00141.
(7) L-Serine + Glyoxylate <=> Hydroxypyruvate + Glycine (R00588, EC 2.6.1.45). Catalysed by alanine-glyoxylate transaminase / serine-glyoxylate transaminase / serine-pyruvate transaminase: AGXT.
(8) Hydroxypyruvate <=> D-Glycerate. D-Glycerate + NAD+ <=> Hydroxypyruvate + NADH + H+ (R01388, EC 1.1.1.81). Catalysed by glyoxylate/hydroxypyruvate reductase: GRHPR (105477163). Alternatively: D-Glycerate + NADP+ <=> Hydroxypyruvate + NADPH + H+ (R01392, EC 1.1.1.79, 1.1.1.81). Catalysed by glyoxylate/hydroxypyruvate reductase: GRHPR.
(9) D-Glycerate <=> 3-Phospho-D-glycerate. Reaction R01514. No gene is listed for this step.
(10) From the product of step 7: Glycine <=> Ammonia. Reaction R01221 (GLDC, DLD, AMT, GCSH, 105495629), as in step 4 of module M00621.

Tetrahydrofolate biosynthesis, GTP => THF (module M00126, partly present)
(1) GTP <=> Formamidopyrimidine nucleoside triphosphate. Reaction R00428 (GCH1), as in step 1 of module M00842.
(2) Formamidopyrimidine nucleoside triphosphate <=> 2,5-Diaminopyrimidine nucleoside triphosphate. Reaction R05046 (GCH1), as in step 2 of module M00842.
(3) 2,5-Diaminopyrimidine nucleoside triphosphate <=> 2,5-Diamino-6-(5'-triphosphoryl-3',4'-trihydroxy-2'-oxopentyl)-amino-4-oxopyrimidine. Reaction R05048 (GCH1), as in step 3 of module M00842.
(4) 2,5-Diamino-6-(5'-triphosphoryl-3',4'-trihydroxy-2'-oxopentyl)-amino-4-oxopyrimidine <=> 7,8-Dihydroneopterin 3'-triphosphate. Reaction R04639 (GCH1), as in step 4 of module M00842.
(5) 7,8-Dihydroneopterin 3'-triphosphate <=> Dihydroneopterin phosphate. Reaction R04638. No gene is listed for this step.
(6) Dihydroneopterin phosphate <=> 7,8-Dihydroneopterin. Reaction R04621. No gene is listed for this step.
  Alternative to steps 5-6: 7,8-Dihydroneopterin 3'-triphosphate <=> 7,8-Dihydroneopterin. 7,8-Dihydroneopterin 3'-triphosphate + 3 H2O <=> 7,8-Dihydroneopterin + 3 Orthophosphate (R04620, EC 3.1.3.1). Catalysed by alkaline phosphatase: ALPG (105473919), 105474004, 105474006, ALPL (105483075).
(7) 7,8-Dihydroneopterin <=> 6-(Hydroxymethyl)-7,8-dihydropterin. Reaction R03504. No gene is listed for this step.
(8) 6-(Hydroxymethyl)-7,8-dihydropterin <=> 6-Hydroxymethyl-7,8-dihydropterin diphosphate. Reaction R03503. No gene is listed for this step.
(9) From the product of step 7: 6-(Hydroxymethyl)-7,8-dihydropterin <=> Dihydropteroate. Reaction R03066. No gene is listed for this step.
(10) From the product of step 8: 6-Hydroxymethyl-7,8-dihydropterin diphosphate <=> Dihydropteroate. Reaction R03067. No gene is listed for this step.
(11) Dihydropteroate <=> Dihydrofolate. ATP + Dihydropteroate + L-Glutamate <=> ADP + Orthophosphate + Dihydrofolate (R02237, EC 6.3.2.17). Catalysed by folylpolyglutamate synthase: FPGS (105463958).
(12) Dihydrofolate <=> Tetrahydrofolate. Tetrahydrofolate + NAD+ <=> Dihydrofolate + NADH + H+ (R00936, EC 1.5.1.3). Catalysed by dihydrofolate reductase: DHFR (105475065), DHFR2 (105477422). Alternatively: Tetrahydrofolate + NADP+ <=> Dihydrofolate + NADPH + H+ (R00939, EC 1.5.1.3). Catalysed by dihydrofolate reductase: DHFR, DHFR2.

GPI-anchor biosynthesis, core oligosaccharide (module M00065, partly present)
(1) 1-Phosphatidyl-D-myo-inositol <=> (GlcNAc)1 (Ino-P)1. UDP-N-acetyl-D-glucosamine + 1-Phosphatidyl-D-myo-inositol <=> UDP + G00143 (R05916, EC 2.4.1.198). Catalysed by phosphatidylinositol N-acetylglucosaminyltransferase subunit A: PIGA (105478153); phosphatidylinositol N-acetylglucosaminyltransferase subunit H: PIGH (105472866); phosphatidylinositol N-acetylglucosaminyltransferase subunit C: PIGC (105484421); phosphatidylinositol N-acetylglucosaminyltransferase subunit Q: PIGQ (105485910); phosphatidylinositol N-acetylglucosaminyltransferase subunit P: PIGP (105472655); dolichol phosphate-mannose biosynthesis regulatory protein: DPM2 (105463967); phosphatidylinositol N-acetylglucosaminyltransferase subunit Y: PIGY (105479638).
(2) (GlcNAc)1 (Ino-P)1 <=> (GlcN)1 (Ino-P)1. G00143 + H2O <=> G00144 + Acetate (R05917, EC 3.5.1.89). Catalysed by N-acetylglucosaminylphosphatidylinositol deacetylase: PIGL (105491090).
(3) (GlcN)1 (Ino-P)1 <=> (GlcN)1 (Ino(acyl)-P)1. Reaction R05918. No gene is listed for this step.
(4) (GlcN)1 (Ino(acyl)-P)1 <=> (GlcN)1 (Ino(acyl)-P)1 (Man)1. Dolichyl phosphate D-mannose + G00145 <=> Dolichyl phosphate + G00146 (R05919, EC 2.4.1.-). Catalysed by GPI mannosyltransferase 1 subunit M: PIGM (105498154); GPI mannosyltransferase 1 subunit X: PIGX (105470783).
(5) (GlcN)1 (Ino(acyl)-P)1 (Man)1 <=> (GlcN)1 (Ino(acyl)-P)1 (Man)2. G00146 + Dolichyl phosphate D-mannose <=> G13128 + Dolichyl phosphate (R12350, EC 2.4.1.-). Catalysed by GPI mannosyltransferase 2: PIGV (105494513).
(6) (GlcN)1 (Ino(acyl)-P)1 (Man)2 <=> (GlcN)1 (Ino(acyl)-P)1 (Man)2 (EtN)1 (P)1. G13128 + Phosphatidylethanolamine <=> G00148 + 1,2-Diacyl-sn-glycerol (R12351, EC 2.7.-.-). Catalysed by GPI ethanolamine phosphate transferase 1: PIGN (105477016).
(7) (GlcN)1 (Ino(acyl)-P)1 (Man)2 (EtN)1 (P)1 <=> (GlcN)1 (Ino(acyl)-P)1 (Man)3 (EtN)1 (P)1. Dolichyl phosphate D-mannose + G00148 <=> Dolichyl phosphate + G00149 (R05922, EC 2.4.1.-). Catalysed by GPI mannosyltransferase 3: PIGB (105489906).
(8) (GlcN)1 (Ino(acyl)-P)1 (Man)3 (EtN)1 (P)1 <=> (GlcN)1 (Ino(acyl)-P)1 (Man)3 (EtN)2 (P)2. Phosphatidylethanolamine + G00149 <=> 1,2-Diacyl-sn-glycerol + G13044 (R08107, EC 2.7.-.-). Catalysed by GPI ethanolamine phosphate transferase 2/3 subunit F: PIGF (105464968); GPI ethanolamine phosphate transferase 3 subunit O: PIGO (105485715).
(9) (GlcN)1 (Ino(acyl)-P)1 (Man)3 (EtN)2 (P)2 <=> (GlcN)1 (Ino(acyl)-P)1 (Man)3 (EtN)3 (P)3. Phosphatidylethanolamine + G13044 <=> 1,2-Diacyl-sn-glycerol + G13152 (R12702, EC 2.7.-.-). Catalysed by GPI ethanolamine phosphate transferase 2/3 subunit F: PIGF; ethanolamine phosphate transferase 2 subunit G: PIGG (105483808).

De novo pyrimidine biosynthesis, glutamine (+ PRPP) => UMP (module M00051, partly present)
(1) L-Glutamine <=> Carbamoyl phosphate. 2 ATP + L-Glutamine + HCO3- + H2O <=> 2 ADP + Orthophosphate + L-Glutamate + Carbamoyl phosphate (R00575, EC 6.3.5.5). Catalysed by carbamoyl-phosphate synthase / aspartate carbamoyltransferase / dihydroorotase: CAD (105479760).
(2) Carbamoyl phosphate <=> N-Carbamoyl-L-aspartate. Carbamoyl phosphate + L-Aspartate <=> Orthophosphate + N-Carbamoyl-L-aspartate (R01397, EC 2.1.3.2). Catalysed by carbamoyl-phosphate synthase / aspartate carbamoyltransferase / dihydroorotase: CAD.
(3) N-Carbamoyl-L-aspartate <=> (S)-Dihydroorotate. (S)-Dihydroorotate + H2O <=> N-Carbamoyl-L-aspartate (R01993, EC 3.5.2.3). Catalysed by carbamoyl-phosphate synthase / aspartate carbamoyltransferase / dihydroorotase: CAD.
(4) (S)-Dihydroorotate <=> Orotate. (S)-Dihydroorotate + Quinone <=> Orotate + Hydroquinone (R01868, EC 1.3.5.2). Catalysed by dihydroorotate dehydrogenase: DHODH (105491327).
(5) Orotate + 5-Phospho-alpha-D-ribose 1-diphosphate <=> Orotidine 5'-phosphate. Orotidine 5'-phosphate + Diphosphate <=> Orotate + 5-Phospho-alpha-D-ribose 1-diphosphate (R01870, EC 2.4.2.10). Catalysed by uridine monophosphate synthetase: UMPS (105470256).
(6) Orotidine 5'-phosphate <=> UMP. Orotidine 5'-phosphate <=> UMP + CO2 (R00965, EC 4.1.1.23). Catalysed by uridine monophosphate synthetase: UMPS.

Malonate semialdehyde pathway, propanoyl-CoA => acetyl-CoA (module M00013, partly present)
(1) Propanoyl-CoA <=> Propenoyl-CoA. Electron-transferring flavoprotein + Propanoyl-CoA <=> Reduced electron-transferring flavoprotein + Propenoyl-CoA (R04432, EC 1.3.8.1). Catalysed by butyryl-CoA dehydrogenase: ACADS. Alternatively: Propanoyl-CoA + Oxygen <=> Propenoyl-CoA + Hydrogen peroxide (R12356, EC 1.3.3.6). Catalysed by acyl-CoA oxidase: ACOX1, ACOX3.
(2) Propenoyl-CoA <=> 3-Hydroxypropionyl-CoA. 3-Hydroxypropionyl-CoA <=> Propenoyl-CoA + H2O (R03045, EC 4.2.1.17). Catalysed by enoyl-CoA hydratase: ECHS1; enoyl-CoA hydratase / 3-hydroxyacyl-CoA dehydrogenase / 3,2-trans-enoyl-CoA isomerase: EHHADH; enoyl-CoA hydratase / long-chain 3-hydroxyacyl-CoA dehydrogenase: HADHA.
(3) 3-Hydroxypropionyl-CoA <=> 3-Hydroxypropanoate. 3-Hydroxypropanoate + CoA <=> 3-Hydroxypropionyl-CoA + H2O (R03158, EC 3.1.2.4). Catalysed by 3-hydroxyisobutyryl-CoA hydrolase: HIBCH (105468213).
(4) 3-Hydroxypropanoate <=> 3-Oxopropanoate. Reaction R01608. No gene is listed for this step.
(5) 3-Oxopropanoate <=> Acetyl-CoA. 3-Oxopropanoate + CoA + NAD+ <=> Acetyl-CoA + CO2 + NADH + H+ (R00705, EC 1.2.1.18, 1.2.1.27). Catalysed by malonate-semialdehyde dehydrogenase (acetylating) / methylmalonate-semialdehyde dehydrogenase: ALDH6A1 (105495810). Alternatively: 3-Oxopropanoate + CoA + NADP+ <=> Acetyl-CoA + CO2 + NADPH + H+ (R00706, EC 1.2.1.18). Catalysed by malonate-semialdehyde dehydrogenase (acetylating) / methylmalonate-semialdehyde dehydrogenase: ALDH6A1.

Heme biosynthesis, bacteria, glutamyl-tRNA => coproporphyrin III => heme (module M00926, partly present)
(1) L-Glutamyl-tRNA(Glu) <=> (S)-4-Amino-5-oxopentanoate. Reaction R04109. No gene is listed for this step.
(2) (S)-4-Amino-5-oxopentanoate <=> 5-Aminolevulinate. Reaction R02272. No gene is listed for this step.
(3) 5-Aminolevulinate <=> Porphobilinogen. Reaction R00036 (ALAD), as in step 2 of module M00868.
(4) Porphobilinogen <=> Hydroxymethylbilane. Reaction R00084 (HMBS), as in step 3 of module M00868.
(5) Hydroxymethylbilane <=> Uroporphyrinogen III. Reaction R03165 (UROS), as in step 4 of module M00868.
(6) Uroporphyrinogen III <=> Coproporphyrinogen III. Reaction R03197 (UROD), as in step 5 of module M00868.
(7) Coproporphyrinogen III <=> Coproporphyrin III. Coproporphyrinogen III + 3 Oxygen <=> Coproporphyrin III + 3 Hydrogen peroxide (R04178, EC 1.3.3.15). Catalysed by protoporphyrinogen/coproporphyrinogen III oxidase: PPOX.
